Path2Models BMID000000140379: Benzoate degradation
Organism: Bacillus subtilis (strain BSn5)
12 reactions and 21 genes.
The model assigns no subsystems; reactions are grouped by the KEGG pathway of their KEGG reaction, so a group may be only a fragment of its pathway. Arrows are two-way because the pipeline did not curate directions.

1. (S)-3-Hydroxybutanoyl-CoA hydro-lyase (MNXR1863_i), EC 4.2.1.-, 4.2.1.116, 4.2.1.17, 4.2.1.55
   H2O + crotonoyl-CoA(4-) <=> (S)-3-hydroxybutanoyl-CoA(4-)  (intracellular)
   Genes: BSn5_05095 or MetaCyc_GHCY_1487_MONOMER

2. (S)-3-Hydroxybutanoyl-CoA:NADP+ oxidoreductase (MNXR5688_i), EC 1.1.1.157, 1.1.1.35
   H(+) + acetoacetyl-CoA(4-) + NADPH <=> (S)-3-hydroxybutanoyl-CoA(4-) + NADP(+)  (intracellular)
   Genes: BSn5_02615 or BSn5_07320

3. Acetyl-CoA:acetyl-CoA C-acetyltransferase (MNXR341_i), EC 2.3.1.16, 2.3.1.9
   CoA + acetoacetyl-CoA(4-) <=> 2 acetyl-CoA(4-)  (intracellular)
   Genes: BSn5_02620 or BSn5_17060

4. Succinyl-CoA:acetyl-CoA C-acyltransferase (MNXR209_i), EC 2.3.1.-, 2.3.1.16, 2.3.1.174
   CoA + 3-oxoadipyl-CoA(5-) <=> acetyl-CoA(4-) + succinyl-CoA(5-)  (intracellular)
   Genes: BSn5_07315

5. acetaldehyde:NAD+ oxidoreductase (CoA-acetylating) (MNXR353_i), EC 1.2.1.10
   H(+) + NADH(2-) + acetyl-CoA(4-) <=> CoA + acetaldehyde + NAD(+)  (intracellular)
   Genes: MetaCyc_GHCY_198_MONOMER or MetaCyc_GHCY_2014_MONOMER or MetaCyc_GHCY_2105_MONOMER or MetaCyc_GHCY_2210_MONOMER or MetaCyc_GHCY_3180_MONOMER

6. Catechol:oxygen 2,3-oxidoreductase (decyclizing) (MNXR55134_i), EC 1.13.11.2
   H(+) + 2-Hydroxymuconate semialdehyde <=> H(+) + catechol + dioxygen  (intracellular)
   Genes: MetaCyc_GHCY_3266_MONOMER or MetaCyc_GHCY_3267_MONOMER

7. 2,3-dihydroxybenzenesulfonate 2,3-dioxygenase (MNXR60518_i), EC 1.13.11.2
   H2O + 2,3-dihydroxybenzenesulfonate + dioxygen <=> 2 H(+) + (3E)-2-oxohex-3-enedioate + HSO(3)(-)  (intracellular)
   Genes: MetaCyc_GHCY_3266_MONOMER or MetaCyc_GHCY_3267_MONOMER

8. R03966 (MNXR59574_i), EC 5.3.2.-, 5.3.2.6
   (3E)-2-oxohex-3-enedioate <=> (3E)-2-oxohex-3-enedioate  (intracellular)
   Genes: BSn5_09750

9. Protocatechuate:oxygen 3,4-oxidoreductase (decyclizing) (MNXR4119_i), EC 1.13.11.3
   2 H(+) + 3-carboxy-cis,cis-muconate(3-) <=> 3,4-dihydroxybenzoate + dioxygen  (intracellular)

10. 2-Carboxy-2,5-dihydro-5-oxofuran-2-acetate lyase (decyclizing) (MNXR3655_i), EC 5.5.1.2
   H(+) + 3-carboxy-cis,cis-muconate(3-) <=> 2-(carboxylatomethyl)-5-oxo-2,5-dihydro-2-furoate(2-)  (intracellular)
   Genes: MetaCyc_GHCY_3086_MONOMER

11. 4-Carboxymuconolactone carboxy-lyase (MNXR228_i), EC 4.1.1.44
   H(+) + 2-(carboxylatomethyl)-5-oxo-2,5-dihydro-2-furoate(2-) <=> CO(2) + 5-oxo-4,5-dihydro-2-furylacetate  (intracellular)
   Genes: BSn5_04215 or BSn5_10245 or MetaCyc_GHCY_838_MONOMER or MetaCyc_GHCY_1475_MONOMER or MetaCyc_GHCY_2067_MONOMER

12. 4-carboxymethylbut-3-en-4-olide enol-lactonohydrolase (MNXR4008_i), EC 3.1.1.24
   H2O + 5-oxo-4,5-dihydro-2-furylacetate <=> H(+) + 3-oxoadipate  (intracellular)